Inorganic Ion Transport and Metabolism in an organism or community that the file does not name
Subsystem of 1334 (emmaatlls/git_repository_emma), a genome-scale metabolic model of an organism or community that the file does not name. It holds 40 reactions and 41 genes.
The model file names no subsystems; reactions are grouped by the subsystem or pathway that their identifiers have in BiGG, VMH, KEGG or MetaCyc, so a group may be only a fragment of its pathway.

reaction | equation | compartment | EC | gene rule | PMID
ASR: Arsenate reductase | Arsenate + 2 Reduced glutathione + 2 H+ => Arsenite + Oxidized glutathione + H2O | cytosol | 1.20.4.1 | BIPGIN_03983 | -
CYANSTpp: Cyanide sulfurtransferase (periplasmic) | Hydrogen cyanide + Thiosulfate => H+ + Sulfite + Thiocyanate | periplasm | 2.8.1.1 | BIPGIN_01906 | -
FDMO: FMNH2-dependent monooxygenase | Reduced FMN + Isethionic acid + O2 => FMN C17H19N4O9P + Glycolaldehyde + H2O + H+ + Sulfite | cytosol | 1.14.14.5 | BIPGIN_00208 or BIPGIN_00983 or BIPGIN_01836 | -
FDMO2: FMNH2-dependent monooxygenase (methanesulfonate) | Reduced FMN + Methanesulfonate + O2 => Formaldehyde + FMN C17H19N4O9P + H2O + H+ + Sulfite | cytosol | 1.14.14.34, 1.14.14.5 | BIPGIN_01836 | -
FEENTERtex: Enterochelin transport (secretion periplasm) | Enterochelin [periplasm] + H+ [periplasm] => Enterochelin [extracellular space] + H+ [cytosol] | several | - | - | -
H2SO: Hydrogen sulfide oxidation | Hydrogen sulfide + 2 O2 => 2 H+ + Sulfate | cytosol | - | none (spontaneous) | -
HG2abcpp: Mercury (Hg+2) ABC transporter (periplasm) | ATP [cytosol] + H2O [cytosol] + Mercury charged 2 [cytosol] => ADP [cytosol] + H+ [cytosol] + Mercury charged 2 [periplasm] + Phosphate [cytosol] | several | - | BIPGIN_01159 | -
MG2uabcpp: Magnesium (Mg+2) ABC transporter (ubtake, periplasm) | ATP [cytosol] + H2O [cytosol] + Magnesium [periplasm] => ADP [cytosol] + H+ [cytosol] + Magnesium [cytosol] + Phosphate [cytosol] | several | 3.6.3.2 | BIPGIN_02313 or BIPGIN_03037 | -
NAt3_2pp: Sodium proton antiporter (H:NA is 2) (periplasm) | 2 H+ [periplasm] + Sodium [cytosol] => 2 H+ [cytosol] + Sodium [periplasm] | several | - | BIPGIN_01406 | -
NH4tpp: Ammonia reversible transport (periplasm) | Ammonium [periplasm] <=> Ammonium [cytosol] | several | - | none (spontaneous) | -
O2tpp: O2 transport via diffusion (periplasm) | O2 [periplasm] <=> O2 [cytosol] | several | - | none (spontaneous) | -
PIt2rpp: Phosphate reversible transport via symport (periplasm) | H+ [periplasm] + Phosphate [periplasm] => H+ [cytosol] + Phosphate [cytosol] | several | - | BIPGIN_01310 | -
SALCHS4FEabcpp: Salmochelin S4 Fe III transport via ABC system periplasm | ATP [cytosol] + H2O [cytosol] + Salmochelin-S4-Fe-III [periplasm] => ADP [cytosol] + H+ [cytosol] + Phosphate [cytosol] + Salmochelin-S4-Fe-III [cytosol] | several | - | BIPGIN_01794 and BIPGIN_01795 and BIPGIN_01796 | -
SALCHS4FER1: Salmochelin S4 Fe III reduction Fe III unloading | FADH2 + 2 Salmochelin-S4-Fe-III => FAD + 2 Fe2+ + 4 H+ + 2 Salmochelin-S4 | cytosol | - | - | -
FE2t3pp: Iron (Fe+2) transport out via proton antiport (periplasm) | Fe2+ [cytosol] + H+ [periplasm] => Fe2+ [periplasm] + H+ [cytosol] | several | - | - | -
FE2abcpp: Iron (II) transport via ABC system (periplasm) | ATP [cytosol] + Fe2+ [periplasm] + H2O [cytosol] => ADP [cytosol] + Fe2+ [cytosol] + H+ [cytosol] + Phosphate [cytosol] | several | - | BIPGIN_02519 and BIPGIN_02520 | -
FEROc: Ferroxidase | 4 Fe2+ + 4 H+ + O2 => 4 Iron (Fe3+) + 2 H2O | cytosol | 1.16.3.1 | BIPGIN_00768 | -
FEROpp: Ferroxidase | 4 Fe2+ + 4 H+ + O2 => 4 Iron (Fe3+) + 2 H2O | periplasm | 1.16.3.1 | BIPGIN_01319 or BIPGIN_02650 or BIPGIN_04258 | -
FE3abcpp: Iron (III) transport via ABC system (periplasm to cytoplasm) | ATP [cytosol] + Iron (Fe3+) [periplasm] + H2O [cytosol] => ADP [cytosol] + Iron (Fe3+) [cytosol] + H+ [cytosol] + Phosphate [cytosol] | several | 3.6.3.30 | BIPGIN_01679 or BIPGIN_03770 | -
SALCHS4tex: Salmochelin S4 transport secretion periplasm | H+ [periplasm] + Salmochelin-S4 [periplasm] => H+ [cytosol] + Salmochelin-S4 [extracellular space] | several | - | - | -
SELabcpp: Selenatenate transport via ABC system (periplasm) | ATP [cytosol] + H2O [cytosol] + Selenate [periplasm] => ADP [cytosol] + H+ [cytosol] + Phosphate [cytosol] + Selenate [cytosol] | several | - | BIPGIN_01577 or BIPGIN_02969 or (BIPGIN_02783 and BIPGIN_03770) or (BIPGIN_04312 and BIPGIN_04647) | -
SO4t2pp: Sulfate transport in via proton symport (periplasm to cytoplasm) | H+ [periplasm] + Sulfate [periplasm] => H+ [cytosol] + Sulfate [cytosol] | several | - | BIPGIN_03528 | -
SULabcpp: Sulfate transport via ABC system (periplasm) | ATP [cytosol] + H2O [cytosol] + Sulfate [periplasm] => ADP [cytosol] + H+ [cytosol] + Phosphate [cytosol] + Sulfate [cytosol] | several | 3.6.3.25 | BIPGIN_01577 or BIPGIN_01680 or BIPGIN_02969 or BIPGIN_03759 | -
CD2abcpp: Cadmium (Cd+2) ABC transporter (periplasm) | ATP [cytosol] + Cadmium [cytosol] + H2O [cytosol] => ADP [cytosol] + Cadmium [periplasm] + H+ [cytosol] + Phosphate [cytosol] | several | 3.6.3.3, 3.6.3.46 | BIPGIN_01159 | -
CD2tpp: Cadmium (+2) transport in via permease (no H+) | Cadmium [periplasm] => Cadmium [cytosol] | several | - | - | -
COBALT2abcpp: Cobalt (Co+2) ABC transporter (periplasm) | ATP [cytosol] + Co2+ [cytosol] + H2O [cytosol] => ADP [cytosol] + Co2+ [periplasm] + H+ [cytosol] + Phosphate [cytosol] | several | - | BIPGIN_01159 or BIPGIN_03772 | -
Cobalt2abcppI: Cobalt II transport via ABC system periplasm I | ATP [cytosol] + Co2+ [periplasm] + H2O [cytosol] => ADP [cytosol] + Co2+ [cytosol] + H+ [cytosol] + Phosphate [cytosol] | several | - | BIPGIN_03772 or BIPGIN_04497 | -
CU2abcpp: Copper (Cu+2) ABC transporter (periplasm) | ATP [cytosol] + Copper [cytosol] + H2O [cytosol] => ADP [cytosol] + Copper [periplasm] + H+ [cytosol] + Phosphate [cytosol] | several | 3.6.3.4 | BIPGIN_01159 | -
CU2tpp: Copper transport in via permease (no H+) | Copper [periplasm] => Copper [cytosol] | several | - | - | -
Kabcpp: Potassium ABC transporter (periplasm) | ATP [cytosol] + H2O [cytosol] + Potassium [periplasm] => ADP [cytosol] + H+ [cytosol] + Potassium [cytosol] + Phosphate [cytosol] | several | 3.6.3.10, 3.6.3.12 | BIPGIN_04119 | -
Kt3pp: Potassium transport out via proton antiport (periplasm) | H+ [periplasm] + Potassium [cytosol] => H+ [cytosol] + Potassium [periplasm] | several | - | BIPGIN_01868 or BIPGIN_01870 | -
MN2t3pp: Manganese (Mn+2) transport out via proton antiport (periplasm) | H+ [periplasm] + Manganese [cytosol] => H+ [cytosol] + Manganese [periplasm] | several | - | - | -
MNabc_1: Manganese Mn2 transport via ABC system periplasm | ATP [cytosol] + H2O [cytosol] + Manganese [periplasm] => ADP [cytosol] + H+ [cytosol] + Manganese [cytosol] + Phosphate [cytosol] | several | 3.6.3.35 | (BIPGIN_02519 and BIPGIN_02520) or (BIPGIN_02519 and BIPGIN_02520 and BIPGIN_02521) | -
NI2abcpp: Nickle (Ni+2) ABC transporter (periplasm) | ATP [cytosol] + H2O [cytosol] + Nickel [cytosol] => ADP [cytosol] + H+ [cytosol] + Nickel [periplasm] + Phosphate [cytosol] | several | 3.6.3.24 | BIPGIN_00719 or BIPGIN_01159 | -
NI2uabcpp: Nickel transport via ABC system (uptake, periplasm) | ATP [cytosol] + H2O [cytosol] + Nickel [periplasm] => ADP [cytosol] + H+ [cytosol] + Nickel [cytosol] + Phosphate [cytosol] | several | 3.6.3.24 | BIPGIN_00486 or BIPGIN_02313 or BIPGIN_03772 or (BIPGIN_00719 and BIPGIN_03898) | -
NO2t2rpp: Nitrite transport in via proton symport, reversible (periplasm) | H+ [periplasm] + Nitrite [periplasm] => H+ [cytosol] + Nitrite [cytosol] | several | - | BIPGIN_01869 | -
NO3t7pp: Nitrate transport in via nitrite antiport (periplasm) | Nitrite [cytosol] + Nitrate [periplasm] => Nitrite [periplasm] + Nitrate [cytosol] | several | - | BIPGIN_01869 | -
ZN2abcpp: Zinc (Zn+2) ABC transporter, efflux (periplasm) | ATP [cytosol] + H2O [cytosol] + Zinc [cytosol] => ADP [cytosol] + H+ [cytosol] + Phosphate [cytosol] + Zinc [periplasm] | several | 3.6.3.5 | BIPGIN_01159 | -
ZNabcpp: Zinc (Zn+2) transport via ABC system (periplasm) | ATP [cytosol] + H2O [cytosol] + Zinc [periplasm] => ADP [cytosol] + H+ [cytosol] + Phosphate [cytosol] + Zinc [cytosol] | several | 3.6.3.5 | BIPGIN_00296 or BIPGIN_03196 or BIPGIN_03770 | -
Boundary reactions, extracellular space, both ways: Selenite.

Genes: BIPGIN_03983, BIPGIN_01159, BIPGIN_03772, BIPGIN_01906, BIPGIN_04497, BIPGIN_00208, BIPGIN_00983, BIPGIN_01836, BIPGIN_02519, BIPGIN_02520, BIPGIN_01679, BIPGIN_03770, BIPGIN_00768, BIPGIN_01319, BIPGIN_02650, BIPGIN_04258, BIPGIN_04119, BIPGIN_01868, BIPGIN_01870, BIPGIN_02313, BIPGIN_03037, BIPGIN_02521, BIPGIN_01406, BIPGIN_00719, BIPGIN_00486, BIPGIN_03898, BIPGIN_01869, BIPGIN_01310, BIPGIN_01794, BIPGIN_01795, BIPGIN_01796, BIPGIN_01577, BIPGIN_02969, BIPGIN_02783, BIPGIN_04312, BIPGIN_04647, BIPGIN_03528, BIPGIN_01680, BIPGIN_03759, BIPGIN_00296, BIPGIN_03196